One subsystem of Edwardsiella_ictaluri_Metacyc (JunGeng/Microbiota-D3), a genome-scale metabolic model of Edwardsiella ictaluri: 4 reactions and 1 gene.

reaction | equation | compartment | EC | gene rule | PMID
uroporphyrinogen-III C-methyltransferase;uroporphyrin-III (C2)-methyltransferase;S-adenosyl-L-methionine:uroporphyrinogen-III C-methyltransferase;uroporphyrinogen-III (C2)-methyltransferase | S-Adenosyl-L-methionine + uroporphyrinogen-III → S-adenosyl-L-homocysteine + precorrin-1 + H+ | system | - | cysG | -
uroporphyrinogen-III (C7)-methyltransferase;uroporphyrin-III (C7)-methyltransferase;precorrin-1 C-methyltransferase;S-adenosyl-L-methionine:precorrin-1 C-methyltransferase | precorrin-1 + S-Adenosyl-L-methionine → S-adenosyl-L-homocysteine + precorrin-2 | system | - | cysG | -
precorrin-2 dehydrogenase | precorrin-2 + NAD+ → NADH + 2 H+ + sirohydrochlorin | system | 1.3.1.76 | cysG | -
sirohydrochlorin ferrochelatase | Fe2+ + sirohydrochlorin → 2 H+ + siroheme | system | 4.99.1.4 | cysG | -

Subsystem: siroheme biosynthesis